One subsystem of Listeria monocytogenes J0161 SEED model (ModelSEED/ProjectNotebooks), a genome-scale metabolic model of Listeria monocytogenes J0161: 9 reactions and 8 genes.

1. N2-Acetyl-L-ornithine:2-oxoglutarate aminotransferase, EC 2.6.1.11
   2-Oxoglutarate + N-Acetylornithine <=> L-Glutamate + 2-Acetamido-5-oxopentanoate  (cytosol)
   Genes: peg.801

2. N2-Acetyl-L-ornithine:L-glutamate N-acetyltransferase, EC 2.3.1.35
   L-Glutamate + N-Acetylornithine <=> Ornithine + N-Acetyl-L-glutamate  (cytosol)
   Genes: peg.799

3. Carbamoyl-phosphate:L-ornithine carbamoyltransferase, EC 2.1.3.3
   Ornithine + Carbamoylphosphate => Phosphate + 2 H+ + Citrulline  (cytosol)
   Genes: peg.802

4. L-Citrulline:L-aspartate ligase (AMP-forming), EC 6.3.4.5
   ATP + L-Aspartate + Citrulline <=> PPi + AMP + L-Argininosuccinate  (cytosol)
   Genes: peg.307

5. N-(L-Argininosuccinate) arginie-lyase, EC 4.3.2.1
   L-Argininosuccinate <=> L-Arginine + Fumarate  (cytosol)
   Genes: peg.308

6. N2-Acetyl-L-ornithine amidohydrolase, EC 3.5.1.14
   H2O + N-Acetylornithine <=> Acetate + Ornithine  (cytosol)
   Genes: peg.463

7. ATP:N-acetyl-L-glutamate 5-phosphotransferase, EC 2.7.2.8
   ATP + H+ + N-Acetyl-L-glutamate <=> ADP + n-acetylglutamyl-phosphate  (cytosol)
   Genes: peg.800

8. N-Acetyl-L-glutamate-5-semialdehyde:NADP+ 5-oxidoreductase, EC 1.2.1.38
   NADPH + n-acetylglutamyl-phosphate => NADP + Phosphate + 2-Acetamido-5-oxopentanoate  (cytosol)
   Genes: peg.798

9. Acetyl-CoA:L-glutamate N-acetyltransferase, EC 2.3.1.1
   Acetyl-CoA + L-Glutamate => CoA + H+ + N-Acetyl-L-glutamate  (cytosol)
   Genes: peg.799

Subsystem: Arginine Biosynthesis